sucrose degradation V (sucrose alpha-glucosidase) in an organism or community that the file does not name
Subsystem of filtered-Reactions.tbl (DriesClose/Validation-PaRMMoSaHN), a genome-scale metabolic model of an organism or community that the file does not name. It holds 7 reactions and 6 genes.

- H2O + Sucrose => D-Glucose + D-Fructose in the cytosol. sucrose glucohydrolase (EC 3.2.1.26, 3.2.1.48), encoded by BCPNCO_02360 or BCPNCO_09155 or BCPNCO_09160. KEGG R00801, R06087; MetaNetX MNXR104638.
- D-fructose-1,6-bisphosphate <=> Glycerone-phosphate + Glyceraldehyde3-phosphate in the cytosol. D-fructose-1,6-bisphosphate D-glyceraldehyde-3-phosphate-lyase (glycerone-phosphate-forming) (EC 4.1.2.13, 4.1.2.7), encoded by BCPNCO_04390 or BCPNCO_19440. KEGG R01068; MetaNetX MNXR99459.
- Glyceraldehyde3-phosphate <=> Glycerone-phosphate in the cytosol. D-glyceraldehyde-3-phosphate aldose-ketose-isomerase (EC 5.3.1.1), encoded by BCPNCO_03805. KEGG R01015; MetaNetX MNXR104918.
- Sedoheptulose 1,7-bisphosphate <=> Glycerone-phosphate + D-Erythrose4-phosphate in the cytosol. Sedoheptulose 1,7-bisphosphate D-glyceraldehyde-3-phosphate-lyase (EC 4.1.2.13, 4.1.2.7), encoded by BCPNCO_04390 or BCPNCO_19440. KEGG R01829; MetaNetX MNXR99461.
- D-fructose-1-phosphate <=> Glycerone-phosphate + D-Glyceraldehyde in the cytosol. D-Fructose 1-phosphate D-glyceraldehyde-3-phosphate-lyase (EC 4.1.2.13, 4.1.2.7), encoded by BCPNCO_04390 or BCPNCO_19440. KEGG R02568; MetaNetX MNXR99460.
- 1,6-di-O-phosphonato-beta-D-fructofuranose <=> Glycerone-phosphate + Glyceraldehyde3-phosphate in the cytosol. beta-D-fructose-1,6-bisphosphate D-glyceraldehyde-3-phosphate-lyase (glycerone-phosphate-forming) (EC 4.1.2.13, 4.1.2.7), encoded by BCPNCO_04390 or BCPNCO_19440.
- H2O + Sucrose => ALPHA-D-GLUCOSE + FRUCTOSE in the cytosol. sucrose alpha-glucohydrolase (EC 3.2.1.26, 3.2.1.48), encoded by BCPNCO_02360 or BCPNCO_09155 or BCPNCO_09160.